Valine, leucine and isoleucine biosynthesis in Arabidopsis thaliana
Subsystem of Model Exported from COBRA Toolbox (emilpaulitz/PCM), a genome-scale metabolic model of Arabidopsis thaliana. It holds 22 reactions and 40 genes.

1. L-threonine ammonia-lyase (2-oxobutanoate-forming) (R00996), EC 4.3.1.19
   L-Threonine → Ammonia + 2-Oxobutanoate  (chloroplast)
   Genes: OMR1 or lcl_NC_003074.8_prot_NP_187616.1_1757

2. pyruvate:2-oxobutanoate acetaldehydetransferase (decarboxylating) (R08648), EC 2.2.1.6
   Pyruvate + 2 H+, proton + 2-Oxobutanoate → CO2, carbon dioxide + (S)-2-Aceto-2-hydroxybutanoate  (chloroplast)
   Genes: CSR1 or lcl_NC_003074.8_prot_NP_190425.1_6672

3. (S)-2-Aceto-2-hydroxybutanoate:NADP+ oxidoreductase (isomerizing) (R05069), EC 1.1.1.86
   (S)-2-Aceto-2-hydroxybutanoate ⇌ (R)-3-Hydroxy-3-methyl-2-oxopentanoate  (chloroplast)
   Genes: AT3G58610 or lcl_NC_003074.8_prot_NP_001078309.1_8524 or lcl_NC_003074.8_prot_NP_001190127.1_8526 or lcl_NC_003074.8_prot_NP_191420.1_8525

4. (R)-2,3-Dihydroxy-3-methylpentanoate:NADP+ oxidoreductase (isomerizing) (R05068), EC 1.1.1.86
   NADP+ + (R)-2,3-Dihydroxy-3-methylpentanoate ⇌ NADPH + H+, proton + (R)-3-Hydroxy-3-methyl-2-oxopentanoate  (chloroplast)
   Genes: AT3G58610 or lcl_NC_003074.8_prot_NP_001078309.1_8524 or lcl_NC_003074.8_prot_NP_001190127.1_8526 or lcl_NC_003074.8_prot_NP_191420.1_8525

5. pyruvate:pyruvate acetaldehydetransferase (decarboxylating); (R00226), EC 2.2.1.6
   2 Pyruvate + H+, proton → CO2, carbon dioxide + 2-Acetolactate  (chloroplast)
   Genes: CSR1 or lcl_NC_003074.8_prot_NP_190425.1_6672

6. (S)-2-Acetolactate pyruvate-lyase (carboxylating) (R04672), EC 2.2.1.6
   ThPP, Thiamine pyrophosphate + 2-Acetolactate ⇌ Pyruvate + 2-(alpha-Hydroxyethyl)thiamine diphosphate  (chloroplast)
   Genes: CSR1 or lcl_NC_003074.8_prot_NP_190425.1_6672

7. AL synthase (ALS1_h), EC 2.2.1.6, 1.2.4.1
   Pyruvate + ThPP, Thiamine pyrophosphate + H+, proton → CO2, carbon dioxide + 2-(alpha-Hydroxyethyl)thiamine diphosphate  (chloroplast)
   Genes: PDH-E1 ALPHA or PDH-E1 BETA or AT2G34590 or CSR1 or lcl_NC_003074.8_prot_NP_190425.1_6672

8. (2R,3S)-3-methylmalate:NAD+ oxidoreductase (R00994), EC 1.1.1.85
   NADH + CO2, carbon dioxide + 2 H+, proton + 2-Oxobutanoate ⇌ NAD+ + D-erythro-3-Methylmalate  (chloroplast)
   Genes: IMD2 or lcl_NC_003070.9_prot_NP_001322636.1_5652 or lcl_NC_003070.9_prot_NP_174403.1_5653 or lcl_NC_003070.9_prot_NP_178171.1_12564 or lcl_NC_003076.8_prot_NP_001031879.1_2387 or lcl_NC_003076.8_prot_NP_001031880.1_2386 or lcl_NC_003076.8_prot_NP_196924.1_2385

9. rxn05109 (R07399), EC 2.3.3.21
   H2O, water + Pyruvate + [FA0705] CoA 2:0 [Acetyl coenzyme A] + H+, proton → CoA + (R)-2-Methylmalate  (chloroplast)
   Genes: unknown gene
   Note: Evidence and GPR from Uniprot or BRENDA

10. (R)-2-methylmalate hydro-lyase (2-methylmaleate-forming) (R03896), EC 4.2.1.35
   (R)-2-Methylmalate → H2O, water + 2-Methylmaleate  (chloroplast)
   Genes: lcl_NC_003075.7_prot_NP_567405.1_2026
   Note: Evidence and GPR from Uniprot or BRENDA

11. acetyl-CoA:3-methyl-2-oxobutanoate C-acetyltransferase (thioester-hydrolysing, carboxymethyl-forming); (R01213), EC 2.3.3.13
   H2O, water + [FA0705] CoA 2:0 [Acetyl coenzyme A] + 3-Methyl-2-oxobutanoate → CoA + H+, proton + alpha-Isopropylmalate  (chloroplast)
   Genes: MAML-4 or IMS1 or MAM1 or IMS2 or lcl_NC_003070.9_prot_NP_001322762.1_11348 or lcl_NC_003070.9_prot_NP_001322763.1_11347 or lcl_NC_003070.9_prot_NP_173285.2_3524 or lcl_NC_003070.9_prot_NP_177544.1_11346 or lcl_NC_003076.8_prot_NP_001330047.1_3904 or lcl_NC_003076.8_prot_NP_001330048.1_3906 or lcl_NC_003076.8_prot_NP_197692.1_3905 or lcl_NC_003076.8_prot_NP_197693.1_3907

12. L-Isoleucine:2-oxoglutarate aminotransferase (R02199), EC 2.6.1.42
   alpha-Ketoglutarate, 2-Oxoglutarate + H+, proton + L-Isoleucine ⇌ Glutamate + (S)-3-Methyl-2-oxopentanoic acid  (chloroplast)
   Genes: BCAT3 or ATBCAT-5 or lcl_NC_003074.8_prot_NP_001118802.1_6877 or lcl_NC_003074.8_prot_NP_566923.1_6876

13. L-Leucine:2-oxoglutarate aminotransferase (R01090), EC 2.6.1.42
   alpha-Ketoglutarate, 2-Oxoglutarate + L-Leucine ⇌ Glutamate + 4-Methyl-2-oxopentanoate  (chloroplast)
   Genes: BCAT3 or ATBCAT-5 or lcl_NC_003074.8_prot_NP_001118802.1_6877 or lcl_NC_003074.8_prot_NP_566923.1_6876

14. L-Valine:2-oxoglutarate aminotransferase (R01214), EC 2.6.1.42
   alpha-Ketoglutarate, 2-Oxoglutarate + L-Valine ⇌ Glutamate + 3-Methyl-2-oxobutanoate  (chloroplast)
   Genes: BCAT3 or ATBCAT-5 or lcl_NC_003074.8_prot_NP_001118802.1_6877 or lcl_NC_003074.8_prot_NP_566923.1_6876

15. (R)-2,3-Dihydroxy-3-methylbutanoate hydro-lyase (R04441), EC 4.2.1.9
   (R)-2,3-dihydroxy-3-methylbutanoate ⇌ H2O, water + 3-Methyl-2-oxobutanoate  (chloroplast)
   Genes: AT3G23940 or lcl_NC_003074.8_prot_NP_001189959.1_4470 or lcl_NC_003074.8_prot_NP_189036.1_4469

16. 2-Isopropylmalate hydro-lyase (R03968), EC 4.2.1.33
   2 H+, proton + alpha-Isopropylmalate ⇌ H2O, water + 2-Isopropylmaleate  (chloroplast)
   Genes: (lcl_NC_003071.7_prot_NP_001189737.1_6599 or lcl_NC_003071.7_prot_NP_181837.1_6598) and lcl_NC_003075.7_prot_NP_567405.1_2026

17. 3-Isopropylmalate hydro-lyase (R04001), EC 4.2.1.33
   2 H+, proton + (2R,3S)-3-Isopropylmalate ⇌ H2O, water + 2-Isopropylmaleate  (chloroplast)
   Genes: (lcl_NC_003071.7_prot_NP_001189737.1_6599 or lcl_NC_003071.7_prot_NP_181837.1_6598) and lcl_NC_003075.7_prot_NP_567405.1_2026

18. 2-methylmaleate hydratase; (R03898), EC 4.2.1.35
   H2O, water + 2-Methylmaleate → D-erythro-3-Methylmalate  (chloroplast)
   Genes: lcl_NC_003075.7_prot_NP_567405.1_2026
   Note: Evidence and GPR from Uniprot or BRENDA

19. (2R,3S)-3-isopropylmalate:NAD+ oxidoreductase (R04426), EC 1.1.1.85
   NAD+ + H+, proton + (2R,3S)-3-Isopropylmalate → NADH + (2S)-2-Isopropyl-3-oxosuccinate  (chloroplast)
   Genes: IMD2 or lcl_NC_003070.9_prot_NP_001322636.1_5652 or lcl_NC_003070.9_prot_NP_174403.1_5653 or lcl_NC_003070.9_prot_NP_178171.1_12564 or lcl_NC_003076.8_prot_NP_001031879.1_2387 or lcl_NC_003076.8_prot_NP_001031880.1_2386 or lcl_NC_003076.8_prot_NP_196924.1_2385

20. 2-Oxo-4-methyl-3-carboxypentanoate decarboxylation (R01652), EC 1.1.1.85
   (2S)-2-Isopropyl-3-oxosuccinate → CO2, carbon dioxide + H+, proton + 4-Methyl-2-oxopentanoate  (chloroplast)
   Genes: IMD2 or lcl_NC_003070.9_prot_NP_001322636.1_5652 or lcl_NC_003070.9_prot_NP_174403.1_5653 or lcl_NC_003070.9_prot_NP_178171.1_12564 or lcl_NC_003076.8_prot_NP_001031879.1_2387 or lcl_NC_003076.8_prot_NP_001031880.1_2386 or lcl_NC_003076.8_prot_NP_196924.1_2385

21. (R)-2,3-Dihydroxy-3-methylbutanoate:NADP+ oxidoreductase (isomerizing) (R04440), EC 1.1.1.86
   NADP+ + (R)-2,3-dihydroxy-3-methylbutanoate ⇌ NADPH + H+, proton + 3-Hydroxy-3-methyl-2-oxobutanoic acid  (chloroplast)
   Genes: AT3G58610 or lcl_NC_003074.8_prot_NP_001078309.1_8524 or lcl_NC_003074.8_prot_NP_001190127.1_8526 or lcl_NC_003074.8_prot_NP_191420.1_8525

22. (R)-2,3-Dihydroxy-3-methylpentanoate hydro-lyase (R05070), EC 4.2.1.9
   (R)-2,3-Dihydroxy-3-methylpentanoate → H2O, water + (S)-3-Methyl-2-oxopentanoic acid  (chloroplast)
   Genes: AT3G23940 or lcl_NC_003074.8_prot_NP_001189959.1_4470 or lcl_NC_003074.8_prot_NP_189036.1_4469

Genes: CSR1, lcl_NC_003074.8_prot_NP_190425.1_6672, OMR1, lcl_NC_003074.8_prot_NP_187616.1_1757, BCAT3, ATBCAT-5, lcl_NC_003074.8_prot_NP_001118802.1_6877, lcl_NC_003074.8_prot_NP_566923.1_6876, MAML-4, IMS1, MAM1, IMS2, lcl_NC_003070.9_prot_NP_001322762.1_11348, lcl_NC_003070.9_prot_NP_001322763.1_11347, lcl_NC_003070.9_prot_NP_173285.2_3524, lcl_NC_003070.9_prot_NP_177544.1_11346, lcl_NC_003076.8_prot_NP_001330047.1_3904, lcl_NC_003076.8_prot_NP_001330048.1_3906, lcl_NC_003076.8_prot_NP_197692.1_3905, lcl_NC_003076.8_prot_NP_197693.1_3907, IMD2, lcl_NC_003070.9_prot_NP_001322636.1_5652, lcl_NC_003070.9_prot_NP_174403.1_5653, lcl_NC_003070.9_prot_NP_178171.1_12564, lcl_NC_003076.8_prot_NP_001031879.1_2387, lcl_NC_003076.8_prot_NP_001031880.1_2386, lcl_NC_003076.8_prot_NP_196924.1_2385, lcl_NC_003071.7_prot_NP_001189737.1_6599, lcl_NC_003071.7_prot_NP_181837.1_6598, lcl_NC_003075.7_prot_NP_567405.1_2026, AT3G58610, lcl_NC_003074.8_prot_NP_001078309.1_8524, lcl_NC_003074.8_prot_NP_001190127.1_8526, lcl_NC_003074.8_prot_NP_191420.1_8525, AT3G23940, lcl_NC_003074.8_prot_NP_001189959.1_4470, lcl_NC_003074.8_prot_NP_189036.1_4469, PDH-E1 ALPHA, PDH-E1 BETA, AT2G34590